Nucleotide Salvage Pathway in Komagataella phaffii GS115
Subsystem of modelPP_Glucoseoxidase (edkerk/pcSecYeastSpecies), a genome-scale metabolic model of Komagataella phaffii GS115. It holds 17 reactions.
The model file names no subsystems; reactions are grouped by the subsystem or pathway that their identifiers have in BiGG, VMH, KEGG or MetaCyc, so a group may be only a fragment of its pathway.

1. CMP nucleosidase (CMPN), EC 3.2.2.10
   H2O + CMP => alpha-D-Ribose 5-phosphate + Cytosine  (cytoplasm)

2. nucleoside-diphosphatase (dGDP) (NDP4), EC 3.1.3.5, 3.6.1.6
   H2O + dGDP => H+ + Phosphate + dGMP  (cytoplasm)

3. 5'-nucleotidase (dGMP) (NTD8), EC 3.1.3.5, 3.1.3.89
   H2O + dGMP => Phosphate + Deoxyguanosine  (cytoplasm)

4. 5'-nucleotidase (XMP) (NTD10), EC 3.1.3.5
   H2O + Xanthosine 5'-phosphate => Phosphate + Xanthosine  (cytoplasm)

5. 5'-nucleotidase (dCMP) (NTD3), EC 3.1.3.5, 3.1.3.89
   H2O + dCMP => Phosphate + Deoxycytidine  (cytoplasm)

6. 5'-nucleotidase (AMP) (NTD7), EC 3.1.3.5
   H2O + AMP => Phosphate + Adenosine  (cytoplasm)

7. pyrimidine-nucleoside phosphorylase (uracil) (PYNP2r), EC 2.4.2.2, 2.4.2.3
   Phosphate + Uridine <=> Uracil + alpha-D-Ribose 1-phosphate  (cytoplasm)

8. 5'-nucleotidase (dAMP) (NTD6), EC 3.1.3.5, 3.1.3.89
   H2O + dAMP => Phosphate + Deoxyadenosine  (cytoplasm)

9. Deoxyadenosine deaminase (DADA), EC 3.5.4.4
   H2O + H+ + Deoxyadenosine => Ammonium + Deoxyinosine  (cytoplasm)

10. guanosine kinase (GSNK), EC 2.7.1.73
   ATP + Guanosine => H+ + ADP + GMP  (cytoplasm)

11. 5'-nucleotidase (GMP) (NTD9), EC 3.1.3.5
   H2O + GMP => Phosphate + Guanosine  (cytoplasm)

12. insosine kinase (INSK), EC 2.7.1.73
   ATP + Inosine => H+ + ADP + IMP  (cytoplasm)

13. 5'-nucleotidase (IMP) (NTD11), EC 3.1.3.5, 3.1.3.99
   H2O + IMP => Phosphate + Inosine  (cytoplasm)

14. 5'-nucleotidase (dTMP) (NTD5), EC 3.1.3.35, 3.1.3.5, 3.1.3.89
   H2O + dTMP => Phosphate + Thymidine  (cytoplasm)

15. thymidine kinase (ATP:thymidine) (TMDK1), EC 2.7.1.145, 2.7.1.21
   ATP + Thymidine => H+ + ADP + dTMP  (cytoplasm)

16. deoxyuridine kinase (ATP:Deoxyuridine) (DURIK1), EC 2.7.1.145, 2.7.1.21
   ATP + Deoxyuridine => H+ + ADP + dUMP  (cytoplasm)

17. 5'-nucleotidase (dUMP) (NTD1), EC 3.1.3.5, 3.1.3.89
   H2O + dUMP => Phosphate + Deoxyuridine  (cytoplasm)